Lysine biosynthesis in an organism or community that the file does not name
Subsystem of PST_pao1_temp_biomass_v3 (gregmedlock/psy_recon), a genome-scale metabolic model of an organism or community that the file does not name. It holds 3 reactions and 3 genes.
The model file names no subsystems; reactions are grouped by the subsystem or pathway that their identifiers have in BiGG, VMH, KEGG or MetaCyc, so a group may be only a fragment of its pathway.

1. N-Succinyl-LL-2,6-diaminoheptanedioate amidohydrolase, EC 3.5.1.18
   H2O + N-Succinyl-L-2,6-diaminopimelate ⇌ Succinate + LL-2,6-Diaminopimelate  (cytosol)
   Genes: PSPTO_1523

2. LL-2,6-Diaminoheptanedioate 2-epimerase, EC 5.1.1.7
   LL-2,6-Diaminopimelate ⇌ meso-2,6-Diaminopimelate  (cytosol)
   Genes: PSPTO_0224

3. UDP-N-acetylmuramoyl-L-alanyl-D-glutamate:(L)-meso-2,6-diaminoheptanedioate gamma-ligase (ADP-forming), EC 6.3.2.13
   ATP + meso-2,6-Diaminopimelate + UDP-N-acetylmuramoyl-L-alanyl-D-glutamate → ADP + Phosphate + H+ + UDP-N-acetylmuramoyl-L-alanyl-D-gamma-glutamyl-meso-2-6-diaminopimelate  (cytosol)
   Genes: PSPTO_4413